EMBL GEMs Staphylococcus succinus 14BME20: Purine and Pyrimidine Biosynthesis
Organism: Staphylococcus succinus 14BME20
21 reactions and 22 genes.
The model file names no subsystems; reactions are grouped by the subsystem or pathway that their identifiers have in BiGG, VMH, KEGG or MetaCyc, so a group may be only a fragment of its pathway.

1. Phosphoribosylaminoimidazole carboxylase (mutase rxn) (AIRC3), EC 5.4.99.18
   5-amino-1-(5-phospho-D-ribosyl)imidazole-4-carboxylate <-> 5-phosphoribosyl-5-carboxyaminoimidazole  (cytosol)
   Genes: WP_073504719.1 or WP_073505404.1

2. Aspartate carbamoyltransferase (ASPCT), EC 2.1.3.2
   L-Aspartate + Carbamoyl phosphate -> N-Carbamoyl-L-aspartate + H+ + Phosphate  (cytosol)
   Genes: WP_073504646.1

3. Dihydroorotase (DHORTS), EC 3.5.2.3
   (S)-Dihydroorotate + H2O <-> N-Carbamoyl-L-aspartate + H+  (cytosol)
   Genes: WP_073504645.1

4. Dihydroorotic acid (menaquinone-8) (DHORD5)
   (S)-Dihydroorotate + Menaquinone 8 -> Menaquinol 8 + Orotate  (cytosol)
   Genes: WP_073505477.1

5. Orotate phosphoribosyltransferase (ORPT), EC 2.4.2.10
   Orotidine 5'-phosphate + Diphosphate <-> Orotate + 5-Phospho-alpha-D-ribose 1-diphosphate  (cytosol)
   Genes: WP_073504641.1

6. Glutamine phosphoribosyldiphosphate amidotransferase (GLUPRT), EC 2.4.2.14
   L-Glutamine + H2O + 5-Phospho-alpha-D-ribose 1-diphosphate -> L-Glutamate + Diphosphate + 5-Phospho-beta-D-ribosylamine  (cytosol)
   Genes: WP_073504715.1

7. Phosphoribosylglycinamide synthase (PRAGSr), EC 6.3.4.13
   ATP + Glycine + 5-Phospho-beta-D-ribosylamine <-> ADP + N1-(5-Phospho-D-ribosyl)glycinamide + H+ + Phosphate  (cytosol)
   Genes: WP_073504711.1

8. Phosphoribosylglycinamide formyltransferase (GARFT), EC 2.1.2.2
   10-Formyltetrahydrofolate + N1-(5-Phospho-D-ribosyl)glycinamide <-> N2-Formyl-N1-(5-phospho-D-ribosyl)glycinamide + H+ + 5,6,7,8-Tetrahydrofolate  (cytosol)
   Genes: WP_073504713.1

9. Phosphoribosylformylglycinamidine synthase (PRFGS), EC 6.3.5.3
   ATP + N2-Formyl-N1-(5-phospho-D-ribosyl)glycinamide + L-Glutamine + H2O -> ADP + 2-(Formamido)-N1-(5-phospho-D-ribosyl)acetamidine + L-Glutamate + H+ + Phosphate  (cytosol)
   Genes: purS and WP_073504716.1 and WP_073504717.1

10. Phosphoribosylaminoimidazole synthase (PRAIS), EC 6.3.3.1
   ATP + 2-(Formamido)-N1-(5-phospho-D-ribosyl)acetamidine -> ADP + 5-amino-1-(5-phospho-D-ribosyl)imidazole + 2 H+ + Phosphate  (cytosol)
   Genes: WP_073504714.1

11. Phosphoribosylaminoimidazole carboxylase (AIRC2), EC 6.3.4.18
   5-amino-1-(5-phospho-D-ribosyl)imidazole + ATP + Bicarbonate -> 5-phosphoribosyl-5-carboxyaminoimidazole + ADP + H+ + Phosphate  (cytosol)
   Genes: WP_073504718.1 or WP_073505404.1

12. Phosphoribosylaminoimidazolecarboxamide formyltransferase (AICART), EC 2.1.2.3
   10-Formyltetrahydrofolate + 5-Amino-1-(5-Phospho-D-ribosyl)imidazole-4-carboxamide <-> 5-Formamido-1-(5-phospho-D-ribosyl)imidazole-4-carboxamide + 5,6,7,8-Tetrahydrofolate  (cytosol)
   Genes: WP_073504712.1

13. IMP cyclohydrolase (IMPC), EC 3.5.4.10
   H2O + IMP <-> 5-Formamido-1-(5-phospho-D-ribosyl)imidazole-4-carboxamide  (cytosol)
   Genes: WP_073504712.1

14. Orotidine-5'-phosphate decarboxylase (OMPDC), EC 4.1.1.23
   H+ + Orotidine 5'-phosphate -> CO2 + UMP  (cytosol)
   Genes: WP_073504642.1

15. Phosphoribosylaminoimidazolesuccinocarboxamide synthase (PRASCSi), EC 6.3.2.6
   5-amino-1-(5-phospho-D-ribosyl)imidazole-4-carboxylate + L-Aspartate + ATP -> (S)-2-[5-Amino-1-(5-phospho-D-ribosyl)imidazole-4-carboxamido]succinate + ADP + H+ + Phosphate  (cytosol)
   Genes: purC

16. Adenylosuccinate lyase (ADSL2r), EC 4.3.2.2
   (S)-2-[5-Amino-1-(5-phospho-D-ribosyl)imidazole-4-carboxamido]succinate <-> 5-Amino-1-(5-Phospho-D-ribosyl)imidazole-4-carboxamide + Fumarate  (cytosol)
   Genes: WP_071331680.1

17. Adenylsuccinate lyase (ADSL1r), EC 4.3.2.2
   N6-(1,2-Dicarboxyethyl)-AMP <-> AMP + Fumarate  (cytosol)
   Genes: WP_071331680.1

18. Adenylosuccinate synthase (ADSS), EC 6.3.4.4
   L-Aspartate + GTP + IMP -> N6-(1,2-Dicarboxyethyl)-AMP + GDP + 2 H+ + Phosphate  (cytosol)
   Genes: WP_073505253.1

19. GMP reductase (GMPR), EC 1.7.1.7
   GMP + 2 H+ + Nicotinamide adenine dinucleotide phosphate - reduced -> IMP + Nicotinamide adenine dinucleotide phosphate + Ammonium  (cytosol)
   Genes: guaC

20. IMP dehydrogenase (IMPD), EC 1.1.1.205
   H2O + IMP + Nicotinamide adenine dinucleotide -> H+ + Nicotinamide adenine dinucleotide - reduced + Xanthosine 5'-phosphate  (cytosol)
   Genes: guaB

21. GMP synthase (GMPS2), EC 6.3.5.2
   ATP + L-Glutamine + H2O + Xanthosine 5'-phosphate -> AMP + L-Glutamate + GMP + 2 H+ + Diphosphate  (cytosol)
   Genes: guaA

Genes: WP_071331680.1, WP_073505253.1, WP_073504712.1, WP_073504718.1, WP_073505404.1, WP_073504719.1, WP_073504646.1, WP_073505477.1, WP_073504645.1, WP_073504713.1, WP_073504715.1, guaC, guaA, guaB, WP_073504642.1, WP_073504641.1, WP_073504711.1, WP_073504714.1, purC, purS, WP_073504716.1, WP_073504717.1